AGORA 1.03 Acinetobacter pittii ANC 4052: Purine synthesis
Organism: Acinetobacter pittii ANC 4052
12 reactions and 12 genes.

1. adenylsuccinate lyase, EC 4.3.2.2
   N6-(1,2-Dicarboxyethyl)-AMP <=> AMP + Fumarate  (cytosol)
   Genes: 1217689.3.peg.3446

2. adenylosuccinate lyase, EC 4.3.2.2
   (S)-2-[5-Amino-1-(5-phospho-D-ribosyl)imidazole-4-carboxamido]succinate <=> 5-Amino-1-(5-Phospho-D-ribosyl)imidazole-4-carboxamide + Fumarate  (cytosol)
   Genes: 1217689.3.peg.3446

3. Phosphoribosylaminoimidazolecarboxamide Formyltransferase, EC 2.1.2.3
   10-Formyltetrahydrofolate + 5-Amino-1-(5-Phospho-D-ribosyl)imidazole-4-carboxamide <=> 5-Formamido-1-(5-phospho-D-ribosyl)imidazole-4-carboxamide + 5,6,7,8-Tetrahydrofolate  (cytosol)
   Genes: 1217689.3.peg.3195

4. IMP Cyclohydrolase, EC 2.1.2.3, 3.5.4.10
   H2O + IMP <=> 5-Formamido-1-(5-phospho-D-ribosyl)imidazole-4-carboxamide  (cytosol)
   Genes: 1217689.3.peg.3195

5. Glutamine Phosphoribosyldiphosphate Amidotransferase, EC 2.4.2.14
   L-glutamine + H2O + 5-Phospho-alpha-D-ribose 1-diphosphate => L-glutamate(1-) + Diphosphate + 5-Phospho-beta-D-ribosylamine  (cytosol)
   Genes: 1217689.3.peg.3241

6. phosphoribosylglycinamide synthetase
   ATP + Glycine + 5-Phospho-beta-D-ribosylamine => ADP + N1-(5-Phospho-D-ribosyl)glycinamide + H+ + phosphate  (cytosol)
   Genes: 1217689.3.peg.3196

7. phosphoribosylglycinamide formyltransferase, irreversible
   10-Formyltetrahydrofolate + N1-(5-Phospho-D-ribosyl)glycinamide => N2-Formyl-N1-(5-phospho-D-ribosyl)glycinamide + H+ + 5,6,7,8-Tetrahydrofolate  (cytosol)
   Genes: 1217689.3.peg.2279 or 1217689.3.peg.3582

8. Phosphoribosylformylglycinamidine Synthase, EC 6.3.5.3
   ATP + N2-Formyl-N1-(5-phospho-D-ribosyl)glycinamide + L-glutamine + H2O => ADP + 2-(Formamido)-N1-(5-phospho-D-ribosyl)acetamidine + L-glutamate(1-) + H+ + phosphate  (cytosol)
   Genes: 1217689.3.peg.3560

9. phosphoribosylaminoimidazole synthase, EC 6.3.3.1
   ATP + 2-(Formamido)-N1-(5-phospho-D-ribosyl)acetamidine => ADP + 5-amino-1-(5-phospho-D-ribosyl)imidazole + 2 H+ + phosphate  (cytosol)
   Genes: 1217689.3.peg.3581

10. Phosphoribosylaminoimidazole carboxylase
   5-amino-1-(5-phospho-D-ribosyl)imidazole + ATP + Bicarbonate => 5-amino-1-(5-phospho-D-ribosyl)imidazole-4-carboxylate + ADP + H+ + phosphate  (cytosol)
   Genes: 1217689.3.peg.893 or 1217689.3.peg.894

11. phosphoribosylaminoimidazolesuccinocarboxamide synthase, EC 6.3.2.6
   5-amino-1-(5-phospho-D-ribosyl)imidazole-4-carboxylate + L-aspartate(1-) + ATP => (S)-2-[5-Amino-1-(5-phospho-D-ribosyl)imidazole-4-carboxamido]succinate + ADP + H+ + phosphate  (cytosol)
   Genes: 1217689.3.peg.818

12. GAR transformylase-T, EC 2.1.2, 2.1.2.-
   ATP + Formate + N1-(5-Phospho-D-ribosyl)glycinamide => ADP + N2-Formyl-N1-(5-phospho-D-ribosyl)glycinamide + H+ + phosphate  (cytosol)
   Genes: g.31207.CDS.2331

Genes: 1217689.3.peg.3446, 1217689.3.peg.3195, 1217689.3.peg.893, 1217689.3.peg.894, 1217689.3.peg.2279, 1217689.3.peg.3582, g.31207.CDS.2331, 1217689.3.peg.3241, 1217689.3.peg.3196, 1217689.3.peg.3581, 1217689.3.peg.818, 1217689.3.peg.3560